Organism: Escherichia coli O111:H- str. 11128
Category: Metabolite Pathway / Metabolic
Propagated by homology from SMP0002093

## Summary
NAD kinase is required for converting NAD to NADP in various organisms such as groups of archaea, eubacteria and eukaryotes. For example, NAD kinase has shown its important role for the growth in Salmonella enterica and the importance in E.coli. NADP can be converted back to NAD via facilitation of alkaline phosphatase with water (hydroxylation).

## References
PMID 11488932, PMID 3025169, PMID 15855156, PMID 3045828, PMID 2345142, PMID 6273802, PMID 3525165, PMID 1633824, PMID 9097039

Pathway: NAD Phosphorylation and Dephosphorylation (SMP0359599)